Cholesterol biosynthesis 1 (Bloch pathway) in Homo sapiens
Subsystem of blankName (saracardoso/Metabolic_Models), a genome-scale metabolic model of Homo sapiens. It holds 27 reactions and 21 genes.

1. MAR01440, EC 1.1.1.34
   2 H+ + HMG-CoA + 2 NADPH → (R)-mevalonate + CoA + 2 NADP+  (cytosol)
   Genes: HMGCR
   Evidence: PMID 10698924, 11108725, 12454262, 3745272, 3883347
   KEGG R02082; MetaNetX MNXR100659, MNXR107304

2. MAR01445, EC 2.7.1.36
   (R)-mevalonate + ATP → (R)-5-phosphomevalonate + ADP + H+  (cytosol)
   Genes: MVK
   Evidence: PMID 1377680, 14730012, 11108725, 11111075, 12121718, 14730012, 17180682, 7904598
   Rhea 17066, 17065; KEGG R02245; MetaNetX MNXR101495, MNXR124220

3. MAR01448, EC 2.7.4.2
   (R)-5-diphosphomevalonate + ADP ⇌ (R)-5-phosphomevalonate + ATP  (cytosol)
   Genes: PMVK
   Evidence: PMID 16519518, 14729858, 10191291, 11108725, 12121718, 14729858, 17180682, 8663599
   Rhea 16344, 16341; KEGG R03245; MetaNetX MNXR103043, MNXR124726

4. MAR01454, EC 5.3.3.2
   isopentenyl-pPP → dimethylallyl-PP  (cytosol)
   Genes: IDI1 or IDI2
   Evidence: PMID 8806705, 11108725, 12121718, 17180682, 8806705
   KEGG R01123; MetaNetX MNXR100796

5. MAR01465, EC 2.5.1.21
   PPi + presqualene-PP ⇌ 2 farnesyl-PP  (cytosol)
   Genes: FDFT1
   Evidence: PMID 10896663, 11108725, 1527001, 17180682, 7864626, 8509416
   KEGG R00702; MetaNetX MNXR103264

6. MAR01467, EC 2.5.1.21
   H+ + NADPH + presqualene-PP → NADP+ + PPi + squalene  (cytosol)
   Genes: FDFT1
   Evidence: PMID 10896663, 10449533, 1527001, 7864626, 8509416
   KEGG R02872; MetaNetX MNXR104539

7. MAR01470, EC 1.14.13.132
   H+ + NADPH + O2 + squalene → H2O + NADP+ + squalene 2,3-oxide  (cytosol)
   Genes: SQLE
   Evidence: PMID 10666321, 10484604, 10666321, 11108725, 7946524, 8993542
   KEGG R02874; MetaNetX MNXR104447

8. MAR01473, EC 5.4.99.7
   squalene 2,3-oxide → lanosterol  (cytosol)
   Genes: LSS
   Evidence: PMID 8593458, 5918048, 10484604, 11108725, 7639730, 7946524, 8993542
   KEGG R03199; MetaNetX MNXR101117, MNXR124219

9. MAR01477, EC 1.14.13.70
   H+ + lanosterol + NADPH + O2 → 4,4-dimethyl-14alpha-hydroxymethyl-5alpha-cholesta-8,24-dien-3beta-ol + H2O + NADP+  (cytosol)
   Genes: CYP51A1 Closed in the default model.

10. MAR01478, EC 1.14.13.70
   4,4-dimethyl-14alpha-hydroxymethyl-5alpha-cholesta-8,24-dien-3beta-ol + H+ + NADPH + O2 → 4,4-dimethyl-14alpha-formyl-5alpha-cholesta-8,24-dien-3beta-ol + 2 H2O + NADP+  (cytosol)
   Genes: CYP51A1 Closed in the default model.

11. MAR01479, EC 1.14.13.70
   4,4-dimethyl-14alpha-formyl-5alpha-cholesta-8,24-dien-3beta-ol + NADPH + O2 → 4,4-dimethyl-5alpha-cholesta-8,14,24-trien-3beta-ol + formate + H2O + NADP+  (cytosol)
   Genes: CYP51A1
   Evidence: PMID 11111101
   KEGG R05640 Closed in the default model.

12. MAR01484, EC 1.3.1.70
   4,4-dimethyl-5alpha-cholesta-8,14,24-trien-3beta-ol + H+ + NADPH → 14-demethyllanosterol + NADP+  (cytosol)
   Genes: LBR or TM7SF2
   Evidence: PMID 16784888, 11969204, 7946524
   KEGG R05639; MetaNetX MNXR109728, MNXR124241

13. MAR01490, EC 1.14.13.72
   14-demethyllanosterol + H+ + NADPH + O2 → 4alpha-hydroxymethyl-4beta-methyl-5alpha-cholesta-8,24-dien-3beta-ol + H2O + NADP+  (cytosol)
   Genes: MSMO1 or FAXDC2
   KEGG R07509

14. MAR01493, EC 1.14.13.72
   4alpha-hydroxymethyl-4beta-methyl-5alpha-cholesta-8,24-dien-3beta-ol + H+ + NADPH + O2 → 4alpha-formyl-4beta-methyl-5alpha-cholesta-8,24-dien-3beta-ol + 2 H2O + NADP+  (cytosol)
   Genes: MSMO1 or FAXDC2

15. MAR01494, EC 1.14.13.72
   4alpha-formyl-4beta-methyl-5alpha-cholesta-8,24-dien-3beta-ol + H+ + NADPH + O2 → 4alpha-carboxy-4beta-methyl-5alpha-cholesta-8,24-dien-3beta-ol + H2O + NADP+  (cytosol)
   Genes: MSMO1 or FAXDC2

16. MAR01495, EC 1.1.1.170
   4alpha-carboxy-4beta-methyl-5alpha-cholesta-8,24-dien-3beta-ol + NADP+ → 3-keto-4-methylzymosterol + CO2 + H+ + NADPH  (cytosol)
   Genes: NSDHL or MAGEA2B or MAGEA2
   Evidence: PMID 10369263, 11969204, 12837764, 14506130, 7946524
   KEGG R07494; MetaNetX MNXR111122

17. MAR01500, EC 1.1.1.270
   3-keto-4-methylzymosterol + 3 H+ + NADP+ ⇌ 4alpha-methylzymosterol + NADPH  (cytosol)
   Genes: HSD17B7
   Evidence: PMID 11969204, 10544267, 12732193, 12829805
   KEGG R07495; MetaNetX MNXR111123, MNXR124772

18. MAR01502, EC 1.14.13.72
   4alpha-methylzymosterol + H+ + NADPH + O2 → 4alpha-hydroxymethyl-5alpha-cholesta-8,24-dien-3beta-ol + H2O + NADP+  (cytosol)
   Genes: MSMO1 or FAXDC2

19. MAR01503, EC 1.14.13.72
   4alpha-hydroxymethyl-5alpha-cholesta-8,24-dien-3beta-ol + H+ + NADPH + O2 → 4alpha-formyl-5alpha-cholesta-8,24-dien-3beta-ol + 2 H2O + NADP+  (cytosol)
   Genes: MSMO1 or FAXDC2

20. MAR01504, EC 1.14.13.72
   4alpha-formyl-5alpha-cholesta-8,24-dien-3beta-ol + H+ + NADPH + O2 → 4alpha-carboxy-5alpha-cholesta-8,24-dien-3beta-ol + H2O + NADP+  (cytosol)
   Genes: MSMO1 or FAXDC2

21. MAR01505, EC 1.1.1.170
   4alpha-carboxy-5alpha-cholesta-8,24-dien-3beta-ol + NADP+ → 5alpha-cholesta-8,24-dien-3-one + CO2 + H+ + NADPH  (cytosol)
   Genes: NSDHL
   Evidence: PMID 14506130
   MetaNetX MNXR124242

22. MAR01509, EC 1.1.1.270
   5alpha-cholesta-8,24-dien-3-one + H+ + NADPH → NADP+ + zymosterol  (cytosol)
   Genes: HSD17B7
   Evidence: PMID 11969204
   MetaNetX MNXR124771

23. MAR01512, EC 5.3.3.5
   zymosterol → 5alpha-cholesta-7,24-dien-3beta-ol  (cytosol)
   Genes: EBP
   Evidence: PMID 10391218, 10391219, 12133002, 2422166, 7946524
   KEGG R04804; MetaNetX MNXR109128, MNXR96689

24. MAR01516, EC 1.14.21.6
   5alpha-cholesta-7,24-dien-3beta-ol + H+ + NADPH + O2 → 7-dehydrodesmosterol + 2 H2O + NADP+  (cytosol)
   Genes: SC5D
   Evidence: PMID 12189593, 12812989, 11969204
   KEGG R04667; MetaNetX MNXR101244, MNXR109034

25. MAR01519, EC 1.3.1.21
   7-dehydrodesmosterol + H+ + NADPH → desmosterol + NADP+  (cytosol)
   Genes: DHCR7
   Evidence: PMID 9465114, 15670717, 9465114, 11111101
   KEGG R03724; MetaNetX MNXR124776, MNXR97383

26. MAR01526, EC 1.3.1.72
   desmosterol + H+ + NADPH → cholesterol + NADP+  (cytosol)
   Genes: DHCR24
   Evidence: PMID 11519011, 15670717, 7946524, 9465114
   KEGG R01457; MetaNetX MNXR107005, MNXR124245

27. MAR01496, EC 1.1.1.170
   4alpha-carboxy-4beta-methyl-5alpha-cholesta-8,24-dien-3beta-ol + NAD+ → 3-keto-4-methylzymosterol + CO2 + H+ + NADH  (cytosol)
   Genes: NSDHL
   Evidence: PMID 14506130, 10369263, 11969204, 12837764, 14506130, 7946524
   MetaNetX MNXR124238 Closed in the default model.